# Pinene, camphor and geraniol degradation - Erwinia amylovora CFBP1430
KEGG pathway eam00907
Organism: Erwinia amylovora CFBP1430 (Prokaryotes > Bacteria > Enterobacteria > Erwinia)
Projected from a reference pathway through KEGG orthologs, so not all of it need apply to this organism.
Class: Metabolism > Metabolism of terpenoids and polyketides

## Reactions
  Geraniol => Geranial. Geraniol + NADP+ <=> Geranial + NADPH + H+ (R03581, EC 1.1.1.183). Catalysed by alcohol/geraniol dehydrogenase (NADP+): yjgB (EAMY_3520).
  7-Methyl-3-oxo-6-octenoyl-CoA => 5-Methylhex-4-enoyl-CoA. 7-Methyl-3-oxo-6-octenoyl-CoA + CoA <=> 5-Methylhex-4-enoyl-CoA + Acetyl-CoA (R08091, EC 2.3.1.16). Catalysed by acetyl-CoA acyltransferase: fadA (EAMY_0222), fadI (EAMY_2434).
  (2E)-5-Methylhexa-2,4-dienoyl-CoA => 3-Hydroxy-5-methylhex-4-enoyl-CoA. (2E)-5-Methylhexa-2,4-dienoyl-CoA + H2O <=> 3-Hydroxy-5-methylhex-4-enoyl-CoA (R08093, EC 4.2.1.17). Catalysed by 3-hydroxyacyl-CoA dehydrogenase / enoyl-CoA hydratase / 3-hydroxybutyryl-CoA epimerase: fadJ (EAMY_2433); 3-hydroxyacyl-CoA dehydrogenase / enoyl-CoA hydratase / 3-hydroxybutyryl-CoA epimerase / enoyl-CoA isomerase: fadB (EAMY_0223).
  3-Hydroxy-5-methylhex-4-enoyl-CoA => 5-Methyl-3-oxo-4-hexenoyl-CoA. 3-Hydroxy-5-methylhex-4-enoyl-CoA + NAD+ <=> 5-Methyl-3-oxo-4-hexenoyl-CoA + NADH + H+ (R08094, EC 1.1.1.35). Catalysed by 3-hydroxyacyl-CoA dehydrogenase / enoyl-CoA hydratase / 3-hydroxybutyryl-CoA epimerase: fadJ; 3-hydroxyacyl-CoA dehydrogenase / enoyl-CoA hydratase / 3-hydroxybutyryl-CoA epimerase / enoyl-CoA isomerase: fadB.
  5-Methyl-3-oxo-4-hexenoyl-CoA => 3-Methylcrotonyl-CoA. 5-Methyl-3-oxo-4-hexenoyl-CoA + CoA <=> 3-Methylcrotonyl-CoA + Acetyl-CoA (R08095, EC 2.3.1.16). Catalysed by acetyl-CoA acyltransferase: fadA, fadI.
  cis-2-Methyl-5-isopropylhexa-2,5-dienoyl-CoA => 3-Hydroxy-2,6-dimethyl-5-methylene-heptanoyl-CoA. cis-2-Methyl-5-isopropylhexa-2,5-dienoyl-CoA + H2O <=> 3-Hydroxy-2,6-dimethyl-5-methylene-heptanoyl-CoA (R06411, EC 4.2.1.17). Catalysed by 3-hydroxyacyl-CoA dehydrogenase / enoyl-CoA hydratase / 3-hydroxybutyryl-CoA epimerase: fadJ; 3-hydroxyacyl-CoA dehydrogenase / enoyl-CoA hydratase / 3-hydroxybutyryl-CoA epimerase / enoyl-CoA isomerase: fadB.
  trans-2-Methyl-5-isopropylhexa-2,5-dienoyl-CoA => 3-Hydroxy-2,6-dimethyl-5-methylene-heptanoyl-CoA. trans-2-Methyl-5-isopropylhexa-2,5-dienoyl-CoA + H2O <=> 3-Hydroxy-2,6-dimethyl-5-methylene-heptanoyl-CoA (R06412, EC 4.2.1.17). Catalysed by 3-hydroxyacyl-CoA dehydrogenase / enoyl-CoA hydratase / 3-hydroxybutyryl-CoA epimerase: fadJ; 3-hydroxyacyl-CoA dehydrogenase / enoyl-CoA hydratase / 3-hydroxybutyryl-CoA epimerase / enoyl-CoA isomerase: fadB.
  Nerol => cis-Citral. Nerol + NADP+ <=> cis-Citral + NADPH + H+ (R08083, EC 1.1.1.183). Catalysed by alcohol/geraniol dehydrogenase (NADP+): yjgB.
